Pathway: Microbial metabolism in diverse environments - Helicobacter mustelae
KEGG pathway hms01120
Organism: Helicobacter mustelae (Prokaryotes > Bacteria > Campylobacterota > Helicobacter)
Derived from the reference map by orthology, which does not show that the pathway is active here.
Class: Pathway map

Pentose phosphate pathway, non-oxidative phase, fructose-6P => ribose-5P (module M00007, complete in this genome)
Step 1: D-Fructose 6-phosphate + D-Glyceraldehyde 3-phosphate <=> D-Erythrose 4-phosphate + D-Xylulose 5-phosphate (R01067, EC 2.2.1.1). Catalysed by transketolase: tkt (HMU05700).
Step 2: D-Erythrose 4-phosphate + D-Fructose 6-phosphate <=> Sedoheptulose 7-phosphate + D-Glyceraldehyde 3-phosphate. Sedoheptulose 7-phosphate + D-Glyceraldehyde 3-phosphate <=> D-Erythrose 4-phosphate + D-Fructose 6-phosphate (R08575, EC 2.2.1.2). Catalysed by transaldolase: tal (HMU04230).
Step 3: Sedoheptulose 7-phosphate + D-Glyceraldehyde 3-phosphate <=> D-Ribose 5-phosphate + D-Xylulose 5-phosphate (R01641, EC 2.2.1.1). Catalysed by transketolase: tkt.
Step 4: D-Xylulose 5-phosphate <=> D-Ribulose 5-phosphate. D-Ribulose 5-phosphate <=> D-Xylulose 5-phosphate (R01529, EC 5.1.3.1). Catalysed by ribulose-phosphate 3-epimerase: rep (HMU00300).
Step 5: D-Ribulose 5-phosphate <=> D-Ribose 5-phosphate. D-Ribose 5-phosphate <=> D-Ribulose 5-phosphate (R01056, EC 5.3.1.6). Catalysed by ribose 5-phosphate isomerase B: rpiB (HMU06480).

Entner-Doudoroff pathway, glucose-6P => glyceraldehyde-3P + pyruvate (module M00008, complete in this genome)
Step 1: beta-D-Glucose 6-phosphate <=> D-Glucono-1,5-lactone 6-phosphate. beta-D-Glucose 6-phosphate + NADP+ <=> D-Glucono-1,5-lactone 6-phosphate + NADPH + H+ (R02736, EC 1.1.1.363, 1.1.1.49). Catalysed by glucose-6-phosphate 1-dehydrogenase: zwf (HMU04960).
Step 2: D-Glucono-1,5-lactone 6-phosphate <=> 6-Phospho-D-gluconate. D-Glucono-1,5-lactone 6-phosphate + H2O <=> 6-Phospho-D-gluconate (R02035, EC 3.1.1.31). Catalysed by 6-phosphogluconolactonase: pgl (HMU04970).
Step 3: 6-Phospho-D-gluconate <=> 2-Dehydro-3-deoxy-6-phospho-D-gluconate. 6-Phospho-D-gluconate <=> 2-Dehydro-3-deoxy-6-phospho-D-gluconate + H2O (R02036, EC 4.2.1.12). Catalysed by phosphogluconate dehydratase: edd (HMU04950).
Step 4: 2-Dehydro-3-deoxy-6-phospho-D-gluconate <=> D-Glyceraldehyde 3-phosphate + Pyruvate (R05605, EC 4.1.2.14). Catalysed by 2-dehydro-3-deoxyphosphogluconate aldolase / (4S)-4-hydroxy-2-oxoglutarate aldolase: eda (HMU04940).

Reductive pentose phosphate cycle (Calvin cycle) (module M00165, partly present)
Step 1: CO2 + D-Ribulose 1,5-bisphosphate <=> 3-Phospho-D-glycerate. Reaction R00024. No gene is listed for this step.
Step 2: 3-Phospho-D-glycerate <=> 3-Phospho-D-glyceroyl phosphate. ATP + 3-Phospho-D-glycerate <=> ADP + 3-Phospho-D-glyceroyl phosphate (R01512, EC 2.7.2.3). Catalysed by phosphoglycerate kinase: pgk (HMU07360).
Step 3: 3-Phospho-D-glyceroyl phosphate <=> D-Glyceraldehyde 3-phosphate. D-Glyceraldehyde 3-phosphate + Orthophosphate + NAD+ <=> 3-Phospho-D-glyceroyl phosphate + NADH + H+ (R01061, EC 1.2.1.12). Catalysed by glyceraldehyde 3-phosphate dehydrogenase (phosphorylating): gapA (HMU07370), gap (HMU13650).
Step 4: D-Glyceraldehyde 3-phosphate <=> Glycerone phosphate (R01015, EC 5.3.1.1). Catalysed by triosephosphate isomerase (TIM): tpiA (HMU13360).
Step 5: D-Glyceraldehyde 3-phosphate + Glycerone phosphate <=> D-Fructose 1,6-bisphosphate. D-Fructose 1,6-bisphosphate <=> Glycerone phosphate + D-Glyceraldehyde 3-phosphate (R01068, EC 4.1.2.13). Catalysed by fructose-bisphosphate aldolase, class II: fba (HMU10110).
Step 6: D-Fructose 1,6-bisphosphate <=> D-Fructose 6-phosphate. D-Fructose 1,6-bisphosphate + H2O <=> D-Fructose 6-phosphate + Orthophosphate (R00762, EC 3.1.3.11). Catalysed by fructose-1,6-bisphosphatase I: fbp (HMU00290).
Step 7: D-Fructose 6-phosphate + D-Glyceraldehyde 3-phosphate <=> D-Erythrose 4-phosphate + D-Xylulose 5-phosphate. Reaction R01067 (tkt), as in step 1 of module M00007.
Step 8: D-Erythrose 4-phosphate + Glycerone phosphate <=> Sedoheptulose 1,7-bisphosphate. Sedoheptulose 1,7-bisphosphate <=> Glycerone phosphate + D-Erythrose 4-phosphate (R01829, EC 4.1.2.13). Catalysed by fructose-bisphosphate aldolase, class II: fba.
Step 9: From the product of step 7: D-Erythrose 4-phosphate + D-Fructose 6-phosphate <=> Sedoheptulose 7-phosphate + D-Glyceraldehyde 3-phosphate. Reaction R08575 (tal), as in step 2 of module M00007.
Step 10: From the product of step 8: Sedoheptulose 1,7-bisphosphate <=> Sedoheptulose 7-phosphate. Reaction R01845. No gene is listed for this step.
Step 11: Sedoheptulose 7-phosphate + D-Glyceraldehyde 3-phosphate <=> D-Ribose 5-phosphate + D-Xylulose 5-phosphate. Reaction R01641 (tkt), as in step 3 of module M00007.
Step 12: D-Ribose 5-phosphate <=> D-Ribulose 5-phosphate. Reaction R01056 (rpiB), as in step 5 of module M00007.
Step 13: From the product of step 11: D-Xylulose 5-phosphate <=> D-Ribulose 5-phosphate. Reaction R01529 (rep), as in step 4 of module M00007.
Step 14: D-Ribulose 5-phosphate <=> D-Ribulose 1,5-bisphosphate. Reaction R01523. No gene is listed for this step.

Pentose phosphate pathway (Pentose phosphate cycle) (module M00004, partly present)
Step 1: beta-D-Glucose 6-phosphate <=> D-Glucono-1,5-lactone 6-phosphate. Reaction R02736 (zwf), as in step 1 of module M00008. Alternatively: beta-D-Glucose 6-phosphate + NAD+ <=> D-Glucono-1,5-lactone 6-phosphate + NADH + H+ (R10907, EC 1.1.1.363). Catalysed by glucose-6-phosphate 1-dehydrogenase: zwf.
Step 2: D-Glucono-1,5-lactone 6-phosphate <=> 6-Phospho-D-gluconate. Reaction R02035 (pgl), as in step 2 of module M00008.
Step 3: 6-Phospho-D-gluconate <=> D-Ribulose 5-phosphate. Reaction R01528 or R10221. No gene is listed for this step.
Step 4: D-Ribulose 5-phosphate <=> D-Xylulose 5-phosphate. Reaction R01529 (rep), as in step 4 of module M00007.
Step 5: From the product of step 3: D-Ribulose 5-phosphate <=> D-Ribose 5-phosphate. Reaction R01056 (rpiB), as in step 5 of module M00007.
Step 6: D-Ribose 5-phosphate + D-Xylulose 5-phosphate <=> Sedoheptulose 7-phosphate + D-Glyceraldehyde 3-phosphate. Reaction R01641 (tkt), as in step 3 of module M00007.
Step 7: Sedoheptulose 7-phosphate + D-Glyceraldehyde 3-phosphate <=> D-Erythrose 4-phosphate + D-Fructose 6-phosphate. Reaction R08575 (tal), as in step 2 of module M00007.
Step 8: D-Erythrose 4-phosphate + D-Xylulose 5-phosphate <=> D-Fructose 6-phosphate + D-Glyceraldehyde 3-phosphate. Reaction R01067 (tkt), as in step 1 of module M00007.
Step 9: D-Fructose 6-phosphate <=> alpha-D-Glucose 6-phosphate. alpha-D-Glucose 6-phosphate <=> D-Fructose 6-phosphate (R13199, EC 5.3.1.9). Catalysed by glucose-6-phosphate isomerase: pgi1 (HMU04990).
Step 10: alpha-D-Glucose 6-phosphate <=> beta-D-Glucose 6-phosphate (R02739, EC 5.3.1.9). Catalysed by glucose-6-phosphate isomerase: pgi1.

Reductive citrate cycle (Arnon-Buchanan cycle) (module M00173, partly present)
Step 1: Acetyl-CoA <=> Pyruvate. 2 Reduced ferredoxin + Acetyl-CoA + CO2 + 2 H+ <=> 2 Oxidized ferredoxin + Pyruvate + CoA (R01196, EC 1.2.7.1, 1.2.7.11). Catalysed by pyruvate ferredoxin oxidoreductase alpha subunit: HMU05420; pyruvate ferredoxin oxidoreductase beta subunit: HMU05430; pyruvate ferredoxin oxidoreductase delta subunit: HMU05410; pyruvate ferredoxin oxidoreductase gamma subunit: HMU05400; 2-oxoglutarate/2-oxoacid ferredoxin oxidoreductase subunit alpha: oorA (HMU04740); 2-oxoglutarate/2-oxoacid ferredoxin oxidoreductase subunit beta: oorB (HMU04730). Alternatively: Pyruvate + CoA + Oxidized flavodoxin <=> Acetyl-CoA + CO2 + Reduced flavodoxin (R10866, EC 1.2.8.1). Catalysed by pyruvate synthase (flavodoxin) subunit B: HMU05430; pyruvate synthase (flavodoxin) subunit C: HMU05400; pyruvate synthase (flavodoxin) subunit D: HMU05410.
Step 2: Pyruvate <=> Phosphoenolpyruvate. ATP + Pyruvate + H2O <=> AMP + Phosphoenolpyruvate + Orthophosphate (R00199, EC 2.7.9.2). Catalysed by pyruvate, water dikinase: ppsA (HMU07970).
Step 3: Phosphoenolpyruvate <=> Oxaloacetate. Orthophosphate + Oxaloacetate <=> H2O + Phosphoenolpyruvate + CO2 (R00345, EC 4.1.1.31). Catalysed by phosphoenolpyruvate carboxylase: ppc (HMU13380).
Step 4: Oxaloacetate <=> (S)-Malate. Reaction R00342. No gene is listed for this step.
Step 5: (S)-Malate <=> Fumarate. (S)-Malate <=> Fumarate + H2O (R01082, EC 4.2.1.2). Catalysed by fumarate hydratase subunit alpha: fumA (HMU01090); fumarate hydratase subunit beta: fumA' (HMU01080).
Step 6: Fumarate <=> Succinate. Quinone + Succinate <=> Hydroquinone + Fumarate (R02164, EC 1.3.5.1). Catalysed by succinate dehydrogenase flavoprotein subunit: frdA (HMU13890); succinate dehydrogenase iron-sulfur subunit: frdB (HMU13900); succinate dehydrogenase subunit C: frdC (HMU13880).
Step 7: Succinate <=> Succinyl-CoA. Reaction R00405. No gene is listed for this step.
Step 8: Succinyl-CoA <=> 2-Oxoglutarate. 2 Reduced ferredoxin + Succinyl-CoA + CO2 + 2 H+ <=> 2 Oxidized ferredoxin + 2-Oxoglutarate + CoA (R01197, EC 1.2.7.11, 1.2.7.3). Catalysed by 2-oxoglutarate/2-oxoacid ferredoxin oxidoreductase subunit alpha: oorA; 2-oxoglutarate/2-oxoacid ferredoxin oxidoreductase subunit beta: oorB; 2-oxoglutarate ferredoxin oxidoreductase subunit delta: oorD (HMU04750); 2-oxoglutarate ferredoxin oxidoreductase subunit gamma: oorC (HMU04720).
Step 9: 2-Oxoglutarate <=> Isocitrate. Isocitrate + NADP+ <=> 2-Oxoglutarate + CO2 + NADPH + H+ (R00267, EC 1.1.1.42). Catalysed by isocitrate dehydrogenase: icd (HMU04060).
Step 10: Isocitrate <=> cis-Aconitate. Isocitrate <=> cis-Aconitate + H2O (R01900, EC 4.2.1.3). Catalysed by aconitate hydratase 2 / 2-methylisocitrate dehydratase: acnB (HMU05550).
Step 11: cis-Aconitate <=> Citrate. Citrate <=> cis-Aconitate + H2O (R01325, EC 4.2.1.3). Catalysed by aconitate hydratase 2 / 2-methylisocitrate dehydratase: acnB.
Step 12: Citrate <=> (3S)-Citryl-CoA. Reaction R01322. No gene is listed for this step.
Step 13: (3S)-Citryl-CoA <=> Oxaloacetate + Acetyl-CoA. Reaction R00354. No gene is listed for this step.

Dissimilatory nitrate reduction, nitrate => ammonia (module M00530, partly present)
Step 1: Nitrate => Nitrite. Nitrite + Acceptor + H2O <=> Nitrate + Reduced acceptor (R00798, EC 1.7.99.-). Catalysed by nitrate reductase (cytochrome): napA (HMU11090); nitrate reductase (cytochrome), electron transfer subunit: napB (HMU11120). Alternatively: 2 Ferrocytochrome + Nitrate <=> 2 Ferricytochrome + Nitrite + H2O (R03071, EC 1.9.6.1). Catalysed by nitrate reductase (cytochrome): napA.
Step 2: Nitrite <=> Ammonia. Ammonia + 2 H2O + 6 Ferricytochrome c <=> Nitrite + 6 Ferrocytochrome c + 6 H+ (R05712, EC 1.7.2.2). Catalysed by nitrite reductase (cytochrome c-552): HMU08840.

Further reactions
Acetyl-CoA <=> Malonyl-CoA. ATP + Acetyl-CoA + HCO3- <=> ADP + Orthophosphate + Malonyl-CoA (R00742, EC 6.4.1.2). Catalysed by acetyl-CoA carboxylase, biotin carboxylase subunit: accC (HMU02350); acetyl-CoA carboxylase carboxyl transferase subunit alpha: accA (HMU05490); acetyl-CoA carboxylase carboxyl transferase subunit beta: accD (HMU01340); acetyl-CoA carboxylase biotin carboxyl carrier protein: accB (HMU02340).
Acetoacetyl-CoA <=> Acetyl-CoA. 2 Acetyl-CoA <=> CoA + Acetoacetyl-CoA (R00238, EC 2.3.1.9). Catalysed by acetyl-CoA C-acetyltransferase: atoB2 (HMU10780).
2-Hydroxymuconate <=> gamma-Oxalocrotonate (R03966, EC 5.3.2.6). Catalysed by 4-oxalocrotonate tautomerase: HMU05810, HMU10720.
2-Hydroxy-5-methyl-cis,cis-muconate <=> 2-Oxo-5-methyl-cis-muconate (R05389, EC 5.3.2.6). Catalysed by 4-oxalocrotonate tautomerase: HMU05810, HMU10720.
Oxaloacetate + Acetyl-CoA <=> Citrate. Citrate + CoA <=> Acetyl-CoA + H2O + Oxaloacetate (R00351, EC 2.3.3.1). Catalysed by citrate synthase: gltA (HMU04620).
Isocitrate <=> Oxalosuccinate. Isocitrate + NADP+ <=> Oxalosuccinate + NADPH + H+ (R01899, EC 1.1.1.42). Catalysed by isocitrate dehydrogenase: icd.
Oxalosuccinate <=> 2-Oxoglutarate. Oxalosuccinate <=> 2-Oxoglutarate + CO2 (R00268, EC 1.1.1.42). Catalysed by isocitrate dehydrogenase: icd.
2-Oxoglutarate <=> L-Glutamate. L-Glutamate + NADP+ + H2O <=> 2-Oxoglutarate + Ammonia + NADPH + H+ (R00248, EC 1.4.1.4). Catalysed by glutamate dehydrogenase (NADP+): gdh (HMU03460).
Glycine <=> L-Serine. 5,10-Methylenetetrahydrofolate + Glycine + H2O <=> Tetrahydrofolate + L-Serine (R00945, EC 2.1.2.1). Catalysed by glycine hydroxymethyltransferase: glyA (HMU11200).
2-Phospho-D-glycerate <=> Phosphoenolpyruvate. 2-Phospho-D-glycerate <=> Phosphoenolpyruvate + H2O (R00658, EC 4.2.1.11). Catalysed by enolase 1/2/3: eno (HMU01860).
Acetate <=> Acetyl phosphate. ATP + Acetate <=> ADP + Acetyl phosphate (R00315, EC 2.7.2.1). Catalysed by acetate kinase: ackA (HMU00350).
10-Formyltetrahydrofolate <=> 5,10-Methenyltetrahydrofolate. 5,10-Methenyltetrahydrofolate + H2O <=> 10-Formyltetrahydrofolate + H+ (R01655, EC 3.5.4.9). Catalysed by methylenetetrahydrofolate dehydrogenase (NADP+) / methenyltetrahydrofolate cyclohydrolase: folD (HMU06450).
5,10-Methenyltetrahydrofolate <=> 5,10-Methylenetetrahydrofolate. 5,10-Methylenetetrahydrofolate + NADP+ <=> 5,10-Methenyltetrahydrofolate + NADPH (R01220, EC 1.5.1.5). Catalysed by methylenetetrahydrofolate dehydrogenase (NADP+) / methenyltetrahydrofolate cyclohydrolase: folD.
L-Aspartate <=> 4-Phospho-L-aspartate. ATP + L-Aspartate <=> ADP + 4-Phospho-L-aspartate (R00480, EC 2.7.2.4). Catalysed by aspartate kinase: lysC (HMU01450).
4-Phospho-L-aspartate <=> L-Aspartate 4-semialdehyde. L-Aspartate 4-semialdehyde + Orthophosphate + NADP+ <=> 4-Phospho-L-aspartate + NADPH + H+ (R02291, EC 1.2.1.11). Catalysed by aspartate-semialdehyde dehydrogenase: asd (HMU06750).
Sulfate <=> Adenylyl sulfate. ATP + Sulfate <=> Diphosphate + Adenylyl sulfate (R00529, EC 2.7.7.4). Catalysed by sulfate adenylyltransferase: HMU13500.
(Z)-But-2-ene-1,2,3-tricarboxylate <=> (2S,3R)-3-Hydroxybutane-1,2,3-tricarboxylate. (2S,3R)-3-Hydroxybutane-1,2,3-tricarboxylate <=> (Z)-But-2-ene-1,2,3-tricarboxylate + H2O (R04425, EC 4.2.1.99). Catalysed by aconitate hydratase 2 / 2-methylisocitrate dehydratase: acnB.
(S)-Malate <=> Oxaloacetate. (S)-Malate + Quinone <=> Oxaloacetate + Hydroquinone (R00361, EC 1.1.5.4). Catalysed by malate dehydrogenase (quinone): HMU07210.
Glycolate <=> Glyoxylate. Glycolate + Oxygen <=> Glyoxylate + Hydrogen peroxide (R00475, EC 1.1.3.15). Catalysed by glycolate dehydrogenase FAD-linked subunit: glcD (HMU02830); glycolate dehydrogenase iron-sulfur subunit: HMU09940.
Glycolate <=> Glyoxylate. Glycolate + Acceptor <=> Glyoxylate + Reduced acceptor (R00476, EC 1.1.99.14). Catalysed by glycolate dehydrogenase FAD-linked subunit: glcD; glycolate dehydrogenase iron-sulfur subunit: HMU09940.
L-Glutamate <=> L-Glutamyl-tRNA(Glu). tRNA(Glu) + L-Glutamate + ATP <=> L-Glutamyl-tRNA(Glu) + Diphosphate + AMP (R05578, EC 6.1.1.17). Catalysed by glutamyl-tRNA synthetase: gltX2 (HMU02100), gltX (HMU03610).
L-Glutamyl-tRNA(Glu) <=> (S)-4-Amino-5-oxopentanoate. L-Glutamyl-tRNA(Glu) + NADPH + H+ <=> (S)-4-Amino-5-oxopentanoate + tRNA(Glu) + NADP+ (R04109, EC 1.2.1.70). Catalysed by glutamyl-tRNA reductase: hemA (HMU12640).
(S)-4-Amino-5-oxopentanoate <=> 5-Aminolevulinate. 5-Aminolevulinate <=> (S)-4-Amino-5-oxopentanoate (R02272, EC 5.4.3.8). Catalysed by glutamate-1-semialdehyde 2,1-aminomutase: hemL (HMU10660).
5-Aminolevulinate <=> Porphobilinogen. 2 5-Aminolevulinate <=> Porphobilinogen + 2 H2O (R00036, EC 4.2.1.24). Catalysed by porphobilinogen synthase: hemB (HMU09240).
Porphobilinogen <=> Hydroxymethylbilane. 4 Porphobilinogen + H2O <=> Hydroxymethylbilane + 4 Ammonia (R00084, EC 2.5.1.61). Catalysed by hydroxymethylbilane synthase: hemC (HMU12610).
Hydroxymethylbilane <=> Uroporphyrinogen III. Hydroxymethylbilane <=> Uroporphyrinogen III + H2O (R03165, EC 4.2.1.75). Catalysed by uroporphyrinogen-III synthase: hemD (HMU10140).
3-Phospho-D-glycerate <=> 3-Phosphonooxypyruvate. 3-Phospho-D-glycerate + NAD+ <=> 3-Phosphonooxypyruvate + NADH + H+ (R01513, EC 1.1.1.95). Catalysed by D-3-phosphoglycerate dehydrogenase / 2-oxoglutarate reductase: HMU01550.
D-Ribose 5-phosphate <=> 5-Phospho-alpha-D-ribose 1-diphosphate. ATP + D-Ribose 5-phosphate <=> AMP + 5-Phospho-alpha-D-ribose 1-diphosphate (R01049, EC 2.7.6.1). Catalysed by ribose-phosphate pyrophosphokinase: prsA (HMU02070).
L-Serine <=> 5,10-Methylenetetrahydromethanopterin. L-Serine + 5,6,7,8-Tetrahydromethanopterin <=> 5,10-Methylenetetrahydromethanopterin + Glycine + H2O (R09099, EC 2.1.2.1). Catalysed by glycine hydroxymethyltransferase: glyA.
2-Phospho-D-glycerate <=> 3-Phospho-D-glycerate (R01518, EC 5.4.2.12). Catalysed by 2,3-bisphosphoglycerate-independent phosphoglycerate mutase: pgm (HMU07600).
alpha-D-Glucose 6-phosphate <=> beta-D-Fructose 6-phosphate (R02740, EC 5.3.1.9). Catalysed by glucose-6-phosphate isomerase: pgi1.
4-Hydroxybenzoate <=> Phenol. 4-Hydroxybenzoate <=> Phenol + CO2 (R01238, EC 4.1.1.61). Catalysed by flavin prenyltransferase: HMU02760.
L-Aspartate 4-semialdehyde <=> (2S,4S)-4-Hydroxy-2,3,4,5-tetrahydrodipicolinate. L-Aspartate 4-semialdehyde + Pyruvate <=> (2S,4S)-4-Hydroxy-2,3,4,5-tetrahydrodipicolinate + H2O (R10147, EC 4.3.3.7). Catalysed by 4-hydroxy-tetrahydrodipicolinate synthase: dapA (HMU14030).
Urea <=> HCO3- + Ammonia. Urea + 2 H2O <=> HCO3- + 2 Ammonia (R13420, EC 3.5.1.5). Catalysed by urease subunit alpha: ureB (HMU03060), ureB2 (HMU13010); urease subunit gamma/beta: ureA (HMU03050), ureA2 (HMU13020).
Ammonia <=> L-Glutamine. ATP + L-Glutamate + Ammonia <=> ADP + Orthophosphate + L-Glutamine (R00253, EC 6.3.1.2). Catalysed by glutamine synthetase: glnA (HMU14230).
Thiosulfate <=> Sulfite. Thiosulfate + Cyanide ion <=> Sulfite + Thiocyanate (R01931, EC 2.8.1.1). Catalysed by thiosulfate sulfurtransferase: HMU00530.
D-Glucose 1-phosphate <=> UDP-glucose. UTP + D-Glucose 1-phosphate <=> Diphosphate + UDP-glucose (R00289, EC 2.7.7.9). Catalysed by UTP--glucose-1-phosphate uridylyltransferase: galU (HMU03640).
O-Phospho-L-serine <=> L-Serine. O-Phospho-L-serine + H2O <=> L-Serine + Orthophosphate (R00582, EC 3.1.3.3). Catalysed by phosphoserine phosphatase: serB (HMU01540).
Ethanol <=> Acetaldehyde. Ethanol + NADP+ <=> Acetaldehyde + NADPH + H+ (R00746, EC 1.1.1.2). Catalysed by alcohol dehydrogenase (NADP+): HMU12600.
D-Fructose 1-phosphate <=> Glycerone phosphate. D-Fructose 1-phosphate <=> Glycerone phosphate + D-Glyceraldehyde (R02568, EC 4.1.2.13). Catalysed by fructose-bisphosphate aldolase, class II: fba.
beta-D-Glucose <=> beta-D-Glucose 6-phosphate. ATP + beta-D-Glucose <=> ADP + beta-D-Glucose 6-phosphate (R01600, EC 2.7.1.2). Catalysed by glucokinase: glk (HMU04980).
alpha-D-Glucose <=> alpha-D-Glucose 6-phosphate. ATP + alpha-D-Glucose <=> ADP + alpha-D-Glucose 6-phosphate (R01786, EC 2.7.1.2). Catalysed by glucokinase: glk.
D-Glucose 1-phosphate <=> alpha-D-Glucose 6-phosphate (R00959, EC 5.4.2.2). Catalysed by phosphomannomutase / phosphoglucomutase: HMU13960.
Benzoyl phosphate <=> Benzoate. Benzoyl phosphate + H2O <=> Benzoate + Orthophosphate (R01421, EC 3.6.1.7). Catalysed by acylphosphatase: HMU04590.
L-Homoserine <=> O-Phospho-L-homoserine. ATP + L-Homoserine <=> ADP + O-Phospho-L-homoserine (R01771, EC 2.7.1.39). Catalysed by homoserine kinase: thrB (HMU01750).
O-Phospho-L-homoserine <=> L-Threonine. O-Phospho-L-homoserine + H2O <=> L-Threonine + Orthophosphate (R01466, EC 4.2.3.1). Catalysed by threonine synthase: thrC (HMU12890).
L-Homoserine <=> L-Aspartate 4-semialdehyde. L-Homoserine + NAD+ <=> L-Aspartate 4-semialdehyde + NADH + H+ (R01773, EC 1.1.1.3). Catalysed by homoserine dehydrogenase: hom (HMU09790).
L-Homoserine <=> L-Aspartate 4-semialdehyde. L-Homoserine + NADP+ <=> L-Aspartate 4-semialdehyde + NADPH + H+ (R01775, EC 1.1.1.3). Catalysed by homoserine dehydrogenase: hom.
Trimethylamine N-oxide <=> Trimethylamine. Trimethylamine + 2 Ferricytochrome c + H2O <=> Trimethylamine N-oxide + 2 Ferrocytochrome c + 2 H+ (R02560, EC 1.7.2.3). Catalysed by trimethylamine-N-oxide reductase (cytochrome c): HMU11000.
N-Succinyl-LL-2,6-diaminoheptanedioate <=> LL-2,6-Diaminoheptanedioate. N-Succinyl-LL-2,6-diaminoheptanedioate + H2O <=> Succinate + LL-2,6-Diaminoheptanedioate (R02734, EC 3.5.1.18). Catalysed by succinyl-diaminopimelate desuccinylase: HMU08250.
LL-2,6-Diaminoheptanedioate <=> meso-2,6-Diaminoheptanedioate (R02735, EC 5.1.1.7). Catalysed by diaminopimelate epimerase: dapF (HMU00870).
meso-2,6-Diaminoheptanedioate <=> L-Lysine. meso-2,6-Diaminoheptanedioate <=> L-Lysine + CO2 (R00451, EC 4.1.1.20). Catalysed by diaminopimelate decarboxylase: lysA (HMU13140).
D-Allose 6-phosphate <=> D-Allulose 6-phosphate (R09030, EC 5.3.1.6). Catalysed by ribose 5-phosphate isomerase B: rpiB.
2,3,4,5-Tetrahydrodipicolinate <=> (2S,4S)-4-Hydroxy-2,3,4,5-tetrahydrodipicolinate. 2,3,4,5-Tetrahydrodipicolinate + NAD+ + H2O <=> (2S,4S)-4-Hydroxy-2,3,4,5-tetrahydrodipicolinate + NADH + H+ (R04198, EC 1.17.1.8). Catalysed by 4-hydroxy-tetrahydrodipicolinate reductase: dapB (HMU09750).
2,3,4,5-Tetrahydrodipicolinate <=> (2S,4S)-4-Hydroxy-2,3,4,5-tetrahydrodipicolinate. 2,3,4,5-Tetrahydrodipicolinate + NADP+ + H2O <=> (2S,4S)-4-Hydroxy-2,3,4,5-tetrahydrodipicolinate + NADPH + H+ (R04199, EC 1.17.1.8). Catalysed by 4-hydroxy-tetrahydrodipicolinate reductase: dapB.
2,3,4,5-Tetrahydrodipicolinate <=> N-Succinyl-2-L-amino-6-oxoheptanedioate. Succinyl-CoA + 2,3,4,5-Tetrahydrodipicolinate + H2O <=> CoA + N-Succinyl-2-L-amino-6-oxoheptanedioate (R04365, EC 2.3.1.117). Catalysed by 2,3,4,5-tetrahydropyridine-2,6-dicarboxylate N-succinyltransferase: dapD (HMU07740).
N-Succinyl-LL-2,6-diaminoheptanedioate <=> N-Succinyl-2-L-amino-6-oxoheptanedioate. N-Succinyl-LL-2,6-diaminoheptanedioate + 2-Oxoglutarate <=> N-Succinyl-2-L-amino-6-oxoheptanedioate + L-Glutamate (R04475, EC 2.6.1.17). Catalysed by acetylornithine/N-succinyldiaminopimelate aminotransferase: argD (HMU12850).
2,4-Diamino-6-nitrotoluene <=> 2,4-Diamino-6-hydroxylaminotoluene (R08034, EC 1.2.7.1). Catalysed by pyruvate ferredoxin oxidoreductase alpha subunit: HMU05420; pyruvate ferredoxin oxidoreductase beta subunit: HMU05430; pyruvate ferredoxin oxidoreductase delta subunit: HMU05410; pyruvate ferredoxin oxidoreductase gamma subunit: HMU05400.

Modules complete in this genome
Pentose phosphate pathway, non-oxidative phase, fructose-6P => ribose-5P (M00007)
Entner-Doudoroff pathway, glucose-6P => glyceraldehyde-3P + pyruvate (M00008)
